One subsystem of Results_151006_Anaerobic_0.25_iMM904_NADcorrected_1127_FTHFLm (tlawrence3/Tasmanian-Devil), a genome-scale metabolic model of Saccharomyces cerevisiae S288C: 4 reactions and 7 genes.
The model file names no subsystems; reactions are grouped by the subsystem or pathway that their identifiers have in BiGG, VMH, KEGG or MetaCyc, so a group may be only a fragment of its pathway.

- Adenosine 5 phosphosulfate + ATP => ADP + H + 3 Phosphoadenylyl sulfate in the cytosol. Adenylyl-sulfate kinase (EC 2.7.1.25), encoded by MET14 [YKL001C].
- 3 Phosphoadenylyl sulfate + Reduced_thioredoxin => 2 H + Adenosine 3 5 bisphosphate + Sulfite + Oxidized_thioredoxin in the cytosol. Phosphoadenylyl-sulfate reductase (thioredoxin) (EC 1.8.4.8), encoded by (MET16 [YPR167C] and TRX1 [YLR043C]) or (MET16 [YPR167C] and TRX2 [YGR209C]).
- H2O + Adenosine 3 5 bisphosphate => AMP + Phosphate in the cytosol. 3',5'-bisphosphate nucleotidase (EC 3.1.3.7, 3.1.3.97), encoded by MET22 [YOL064C].
- 3 H2O + Hydrogen_sulfide + 3 NADP+ <=> 5 H + 3 Nicotinamide adenine dinucleotide phosphate reduced + Sulfite in the cytosol. Sulfite reductase (NADPH2) (EC 1.8.1.2), encoded by MET10 [YFR030W] or MET5 [YJR137C].

Subsystem: Cysteine Metabolism